One subsystem of bin53.fa_assembly.RAST.mdl (vicru93/Community-scale-metabolic-modelling-in-AD), a genome-scale metabolic model of an organism or community that the file does not name: 18 reactions and 28 genes.
The model file names no subsystems; reactions are grouped by the subsystem or pathway that their identifiers have in BiGG, VMH, KEGG or MetaCyc, so a group may be only a fragment of its pathway.

- H2O + N-Succinyl-L-2,6-diaminopimelate ⇌ Succinate + LL-2,6-Diaminopimelate in the cytosol. N-Succinyl-LL-2,6-diaminoheptanedioate amidohydrolase (EC 3.5.1.18), encoded by bin53.fa_assembly.RAST.CDS.3128_mRNA and bin53.fa_assembly.RAST.CDS.3128.
- H2O + N-acetyl-LL-2,6-diaminopimelate ⇌ Acetate + LL-2,6-Diaminopimelate in the cytosol. N6-Acetyl-LL-2,6-diaminoheptanedioate amidohydrolase (EC 3.5.1.47), encoded by bin53.fa_assembly.RAST.CDS.1110 and bin53.fa_assembly.RAST.CDS.1110_mRNA.
- LL-2,6-Diaminopimelate → meso-2,6-Diaminopimelate in the cytosol. LL-2,6-Diaminoheptanedioate 2-epimerase (EC 5.1.1.7), no gene assigned.
- ATP + meso-2,6-Diaminopimelate + UDP-N-acetylmuramoyl-L-alanyl-D-glutamate → ADP + Phosphate + H+ + UDP-N-acetylmuramoyl-L-alanyl-D-gamma-glutamyl-meso-2-6-diaminopimelate in the cytosol. UDP-N-acetylmuramoyl-L-alanyl-D-glutamate:(L)-meso-2,6-diaminoheptanedioate gamma-ligase (ADP-forming) (EC 6.3.2.13), encoded by (bin53.fa_assembly.RAST.CDS.758_mRNA and bin53.fa_assembly.RAST.CDS.758) or (bin53.fa_assembly.RAST.CDS.1383_mRNA and bin53.fa_assembly.RAST.CDS.1383).
- ATP + Ala-Ala + UDP-N-acetylmuramoyl-L-alanyl-D-gamma-glutamyl-meso-2-6-diaminopimelate → ADP + Phosphate + H+ + UDP-N-acetylmuramoyl-L-alanyl-D-glutamyl-6-carboxy-L-lysyl-D-alanyl- D-alanine in the cytosol. UDP-N-acetylmuramoyl-L-alanyl-D-glutamyl-meso-2,6-diaminoheptanedioate:D-alanyl-D-alanine ligase(ADP-forming) (EC 6.3.2.15, 6.3.2.10), encoded by bin53.fa_assembly.RAST.CDS.367 and bin53.fa_assembly.RAST.CDS.367_mRNA.
- H+ + meso-2,6-Diaminopimelate → CO2 + L-Lysine in the cytosol. meso-2,6-diaminoheptanedioate carboxy-lyase (L-lysine-forming) (EC 4.1.1.20), no gene assigned.
- L-2-Amino-6-oxopimelate → H2O + H+ + tetrahydrodipicolinate in the cytosol. rxn03012 (EC 3.5.99.-), no gene assigned.
- NADP + tetrahydrodipicolinate ⇌ NADPH + H+ + Dihydrodipicolinate in the cytosol. 2,3,4,5-Tetrahydrodipicolinate:NADP+ oxidoreductase (EC 1.3.1.26), encoded by bin53.fa_assembly.RAST.CDS.2683_mRNA and bin53.fa_assembly.RAST.CDS.1659 and bin53.fa_assembly.RAST.CDS.2683 and bin53.fa_assembly.RAST.CDS.1659_mRNA.
- H2O + NADP + tetrahydrodipicolinate ⇌ NADPH + H+ + (2S,4S)-4-Hydroxy-2,3,4,5-tetrahydrodipicolinate in the cytosol. 2,3,4,5-tetrahydrodipicolinate:NADP+ 4-oxidoreductase, encoded by bin53.fa_assembly.RAST.CDS.2683_mRNA and bin53.fa_assembly.RAST.CDS.1659 and bin53.fa_assembly.RAST.CDS.2683 and bin53.fa_assembly.RAST.CDS.1659_mRNA.
- H2O + NAD + tetrahydrodipicolinate ⇌ NADH + H+ + (2S,4S)-4-Hydroxy-2,3,4,5-tetrahydrodipicolinate in the cytosol. 2,3,4,5-tetrahydrodipicolinate:NAD+ 4-oxidoreductase (EC 1.17.1.8), encoded by bin53.fa_assembly.RAST.CDS.2683_mRNA and bin53.fa_assembly.RAST.CDS.1659 and bin53.fa_assembly.RAST.CDS.2683 and bin53.fa_assembly.RAST.CDS.1659_mRNA.
- H2O + Acetyl-CoA + tetrahydrodipicolinate → CoA + L-2-Acetamido-6-oxopimelate in the cytosol. Acetyl-CoA:L-2,3,4,5-tetrahydrodipicolinate N2-acetyltransferase (EC 2.3.1.89), no gene assigned.
- L-2-Acetamido-6-oxopimelate + L-Glutamate → 2-Oxoglutarate + N-acetyl-LL-2,6-diaminopimelate in the cytosol. Acetyl-L,L-diaminopimelate aminotransferase (EC 2.6.1.-), no gene assigned.
- H2O + Acetyl-CoA + 2-Oxoglutarate → CoA + H+ + Homocitrate in the cytosol. acetyl-CoA:2-oxoglutarate C-acetyltransferase (thioester-hydrolysing, carboxymethyl forming) (EC 4.1.3.21, 2.3.3.14), encoded by bin53.fa_assembly.RAST.CDS.1989_mRNA and bin53.fa_assembly.RAST.CDS.566_mRNA and bin53.fa_assembly.RAST.CDS.1989 and bin53.fa_assembly.RAST.CDS.566.
- L-Glutamate + C-terminal-L-glutamyl-gamma-L-alpha-aminoadipate semialdehyde(2-) ⇌ 2-Oxoglutarate + C-terminal-gamma-L-glutamyl-L-lysine group in the cytosol. LysW-gamma-L-lysine:2-oxoglutarate 6-aminotransferase (EC 2.6.1.-), encoded by bin53.fa_assembly.RAST.CDS.3252 and bin53.fa_assembly.RAST.CDS.3252_mRNA.
- H2O + C-terminal-gamma-L-glutamyl-L-lysine group → L-Lysine + C-terminal L-glutamo group(2-) in the cytosol. LysW-gamma-L-lysine carboxypeptidase (EC 3.5.1.ai), encoded by bin53.fa_assembly.RAST.CDS.3253 and bin53.fa_assembly.RAST.CDS.3253_mRNA.
- ATP + L-2-Aminoadipate + C-terminal L-glutamo group(2-) ⇌ ADP + Phosphate + H+ + C-terminal-L-glutamyl-gamma-L-alpha-aminoadipate(3-) in the cytosol. LysW:L-2-aminoadipate ligase (ADP-forming) (EC 6.3.2.-, 6.3.2.43), encoded by bin53.fa_assembly.RAST.CDS.1993_mRNA and bin53.fa_assembly.RAST.CDS.1993.
- ATP + C-terminal-L-glutamyl-gamma-L-alpha-aminoadipate(3-) ⇌ ADP + C-terminal-L-glutamyl-gamma-L-alpha-aminoadipate 6-phosphate(4-) in the cytosol. ATP:LysW-gamma-L-alpha-aminoadipate 6-phosphotransferase (EC 2.7.2.-), encoded by bin53.fa_assembly.RAST.CDS.3251_mRNA and bin53.fa_assembly.RAST.CDS.3251.
- NADPH + H+ + C-terminal-L-glutamyl-gamma-L-alpha-aminoadipate 6-phosphate(4-) → NADP + Phosphate + C-terminal-L-glutamyl-gamma-L-alpha-aminoadipate semialdehyde(2-) in the cytosol. LysW-gamma-L-alpha-aminoadipate 6-semialdehyde:NADP+ 6-oxidoreductase (phosphorylating) (EC 1.2.1.-), encoded by bin53.fa_assembly.RAST.CDS.3250 and bin53.fa_assembly.RAST.CDS.3250_mRNA.

Genes: bin53.fa_assembly.RAST.CDS.1110, bin53.fa_assembly.RAST.CDS.1110_mRNA, bin53.fa_assembly.RAST.CDS.758_mRNA, bin53.fa_assembly.RAST.CDS.758, bin53.fa_assembly.RAST.CDS.1383_mRNA, bin53.fa_assembly.RAST.CDS.1383, bin53.fa_assembly.RAST.CDS.367, bin53.fa_assembly.RAST.CDS.367_mRNA, bin53.fa_assembly.RAST.CDS.2683_mRNA, bin53.fa_assembly.RAST.CDS.1659, bin53.fa_assembly.RAST.CDS.2683, bin53.fa_assembly.RAST.CDS.1659_mRNA, bin53.fa_assembly.RAST.CDS.1989_mRNA, bin53.fa_assembly.RAST.CDS.566_mRNA, bin53.fa_assembly.RAST.CDS.1989, bin53.fa_assembly.RAST.CDS.566, bin53.fa_assembly.RAST.CDS.3128_mRNA, bin53.fa_assembly.RAST.CDS.3128, bin53.fa_assembly.RAST.CDS.3250, bin53.fa_assembly.RAST.CDS.3250_mRNA, bin53.fa_assembly.RAST.CDS.3251_mRNA, bin53.fa_assembly.RAST.CDS.3251, bin53.fa_assembly.RAST.CDS.3253, bin53.fa_assembly.RAST.CDS.3253_mRNA, bin53.fa_assembly.RAST.CDS.3252, bin53.fa_assembly.RAST.CDS.3252_mRNA, bin53.fa_assembly.RAST.CDS.1993_mRNA, bin53.fa_assembly.RAST.CDS.1993

Subsystem: Lysine biosynthesis